Pathway: Metabolic pathways - Prosopis cineraria (part 10 of 14)
KEGG pathway pcin01100
Organism: Prosopis cineraria (Eukaryotes > Plants > Eudicots > Pea family)
The steps and any description are KEGG's general ones. This genome's genes are matched to them by orthology.

Further reactions:
* 1,7-Dimethylxanthine <=> 1,7-Dimethyluric acid. 1,7-Dimethylxanthine + Oxygen + H2O <=> 1,7-Dimethyluric acid + Hydrogen peroxide (R07977, EC 1.17.3.2). Catalysed by xanthine dehydrogenase/oxidase: 129302376, 129311187.
* dGTP <=> dGMP. dGTP + H2O <=> dGMP + Diphosphate (R01855, EC 3.6.1.-). Catalysed by XTP/dITP diphosphohydrolase: 129309386.
* Deoxyguanosine <=> dGMP. dGMP + H2O <=> Deoxyguanosine + Orthophosphate (R01968, EC 3.1.3.5, 3.1.3.89). Catalysed by 5'/3'-nucleotidase: 129289595, 129290229, 129309077; 5'-deoxynucleotidase: 129310028, 129321384.
* Dihydrofolate <=> Folate. Dihydrofolate + NAD+ <=> Folate + NADH + H+ (R02235, EC 1.5.1.3). Catalysed by dihydrofolate reductase / thymidylate synthase: 129289822, 129292987.
* Folate <=> Tetrahydrofolate. Tetrahydrofolate + 2 NAD+ <=> Folate + 2 NADH + 2 H+ (R00937, EC 1.5.1.3). Catalysed by dihydrofolate reductase / thymidylate synthase: 129289822, 129292987.
* Tetrahydrofolate <=> 10-Formyltetrahydrofolate. 10-Formyltetrahydrofolate + H2O <=> Formate + Tetrahydrofolate (R00944, EC 3.5.1.10). Catalysed by formyltetrahydrofolate deformylase: 129310679, 129311618.
* Folinic acid <=> 5,10-Methenyltetrahydrofolate. ATP + Folinic acid + H+ <=> ADP + Orthophosphate + 5,10-Methenyltetrahydrofolate (R02301, EC 6.3.3.2). Catalysed by 5-formyltetrahydrofolate cyclo-ligase: 129293450, 129309441, 129311125.
* Tetrahydrofolate <=> 10-Formyltetrahydrofolate. L-Methionyl-tRNA + 10-Formyltetrahydrofolate <=> Tetrahydrofolate + N-Formylmethionyl-tRNA (R03940, EC 2.1.2.9). Catalysed by methionyl-tRNA formyltransferase: 129299402, 129309371.
* Tetrahydrofolate <=> 5,10-Methenyltetrahydrofolate. 5'-Phosphoribosylglycinamide + 5,10-Methenyltetrahydrofolate + H2O <=> 5'-Phosphoribosyl-N-formylglycinamide + Tetrahydrofolate (R04326, EC 2.1.2.2). Catalysed by phosphoribosylglycinamide formyltransferase: 129284979.
* Folate <=> Tetrahydrofolate. Tetrahydrofolate + 2 NADP+ <=> Folate + 2 NADPH + 2 H+ (R00940, EC 1.5.1.3). Catalysed by dihydrofolate reductase / thymidylate synthase: 129289822, 129292987.
* Dihydrofolate <=> Folate. Dihydrofolate + NADP+ <=> Folate + NADPH + H+ (R02236, EC 1.5.1.3). Catalysed by dihydrofolate reductase / thymidylate synthase: 129289822, 129292987.
* Methanethiol <=> Hydrogen sulfide. Methanethiol + Oxygen + H2O <=> Hydrogen sulfide + Formaldehyde + Hydrogen peroxide (R01851, EC 1.8.3.4). Catalysed by methanethiol oxidase: 129309314, 129309585.
* Thiosulfate <=> Sulfite. Thiosulfate + Cyanide ion <=> Sulfite + Thiocyanate (R01931, EC 2.8.1.1). Catalysed by thiosulfate/3-mercaptopyruvate sulfurtransferase: 129313403, 129315596.
* Sulfate <=> Adenylyl sulfate. ADP + Sulfate <=> Orthophosphate + Adenylyl sulfate (R00530, EC 2.7.7.5). Catalysed by sulfate adenylyltransferase (ADP) / adenylylsulfatase: 129322226.
* ADP <=> AMP. ADP + H2O <=> AMP + Orthophosphate (R00122, EC 3.6.1.5). Catalysed by apyrase: 129303955, 129311743; apyrase: 129300638, 129300639, 129305695, 129305697, 129305698, 129309924.
* AMP <=> Adenosine. ATP + Adenosine <=> ADP + AMP (R00185, EC 2.7.1.20). Catalysed by adenosine kinase: 129307330, 129316126.
* AMP <=> Adenine. AMP + Diphosphate <=> Adenine + 5-Phospho-alpha-D-ribose 1-diphosphate (R00190, EC 2.4.2.7). Catalysed by adenine phosphoribosyltransferase: 129294328, 129303426, 129303782, 129311715, 129322230.
* ATP <=> AMP. ATP + H2O <=> AMP + Diphosphate (R00087, EC 3.6.1.9). Catalysed by ectonucleotide pyrophosphatase/phosphodiesterase family member 1/3: 129303719.
* dATP <=> dADP. dATP + Pyruvate <=> dADP + Phosphoenolpyruvate (R01138, EC 2.7.1.40). Catalysed by pyruvate kinase: 129287905, 129292739, 129293566, 129296282, 129304420, 129307089, 129311426, 129313164, 129319185, 129320191, 129322961.
* dADP <=> dAMP. ATP + dAMP <=> ADP + dADP (R01547, EC 2.7.4.3). Catalysed by adenylate kinase: 129301602, 129304952, 129306977, 129307767, 129308275, 129311261, 129314044, 129319295, 129320793; adenylate kinase: 129303309.
* dAMP <=> Deoxyadenosine. dAMP + H2O <=> Deoxyadenosine + Orthophosphate (R02088, EC 3.1.3.5, 3.1.3.89). Catalysed by 5'/3'-nucleotidase: 129289595, 129290229, 129309077; 5'-deoxynucleotidase: 129310028, 129321384.
* Sulfate <=> Adenylyl sulfate. Adenylyl sulfate + H2O <=> AMP + Sulfate (R00531, EC 3.6.2.1). Catalysed by sulfate adenylyltransferase (ADP) / adenylylsulfatase: 129322226.
* Sulfite <=> Sulfate. Sulfite + Oxygen + H2O <=> Sulfate + Hydrogen peroxide (R00533, EC 1.8.3.1). Catalysed by sulfite oxidase: 129291146, 129304796.
* S-Sulfanylglutathione <=> Sulfite. S-Sulfanylglutathione + Oxygen + H2O <=> Glutathione + Sulfite (R08678, EC 1.13.11.18). Catalysed by sulfur dioxygenase: 129313580.
* L-Methionine <=> Methanethiol. L-Methionine + H2O <=> Methanethiol + Ammonia + 2-Oxobutanoate (R00654, EC 4.4.1.11). Catalysed by methionine-gamma-lyase: 129284472, 129284649.
* L-Methionine <=> 4-Methylthio-2-oxobutanoic acid. L-Methionine + Indolepyruvate <=> 4-Methylthio-2-oxobutanoic acid + L-Tryptophan (R12055, EC 2.6.1.-). Catalysed by aromatic aminotransferase: 129291262.
* Phytyl diphosphate <=> Geranylgeranyl diphosphate. Geranylgeranyl diphosphate + 3 H+ + 3 NADPH <=> Phytyl diphosphate + 3 NADP+ (R02063, EC 1.3.1.83). Catalysed by geranylgeranyl diphosphate/geranylgeranyl-bacteriochlorophyllide a reductase: 129318012, 129320891.
* 1-(5'-Phosphoribosyl)-5-amino-4-imidazolecarboxamide <=> 5-Amino-4-imidazolecarboxyamide. 1-(5'-Phosphoribosyl)-5-amino-4-imidazolecarboxamide + Diphosphate <=> 5-Amino-4-imidazolecarboxyamide + 5-Phospho-alpha-D-ribose 1-diphosphate (R04378, EC 2.4.2.7). Catalysed by adenine phosphoribosyltransferase: 129294328, 129303426, 129303782, 129311715, 129322230.
* IMP <=> Hypoxanthine. IMP + Diphosphate <=> Hypoxanthine + 5-Phospho-alpha-D-ribose 1-diphosphate (R01132, EC 2.4.2.8). Catalysed by hypoxanthine phosphoribosyltransferase: 129297914, 129304190.
* Dimethylallyl diphosphate <=> tRNA containing 6-isopentenyladenosine. Dimethylallyl diphosphate + tRNA adenine <=> Diphosphate + tRNA containing 6-isopentenyladenosine (R01122, EC 2.5.1.75). Catalysed by tRNA dimethylallyltransferase: 129298676, 129313808, 129315310, 129315508.
* Dimethylallyl diphosphate <=> Isopentenyladenosine-5'-triphosphate. Dimethylallyl diphosphate + ATP <=> Isopentenyladenosine-5'-triphosphate + Diphosphate (R08051, EC 2.5.1.112). Catalysed by adenylate dimethylallyltransferase (cytokinin synthase): 129284570, 129293825, 129306753, 129309329, 129311971, 129316052.
* Isopentenyladenosine-5'-triphosphate <=> trans-Zeatin riboside triphosphate. Isopentenyladenosine-5'-triphosphate + [Reduced NADPH---hemoprotein reductase] + Oxygen <=> trans-Zeatin riboside triphosphate + [Oxidized NADPH---hemoprotein reductase] + H2O (R08053). Catalysed by cytokinin trans-hydroxylase: 129290692.
* 3-Methyl-2-oxobutanoic acid <=> [Dihydrolipoyllysine-residue (2-methylpropanoyl)transferase] S-(2-methylpropanoyl)dihydrolipoyllysine. 3-Methyl-2-oxobutanoic acid + Enzyme N6-(lipoyl)lysine <=> [Dihydrolipoyllysine-residue (2-methylpropanoyl)transferase] S-(2-methylpropanoyl)dihydrolipoyllysine + CO2 (R01701, EC 1.2.4.4). Catalysed by 2-oxoisovalerate dehydrogenase E1 component subunit alpha: 129303442, 129319469; 2-oxoisovalerate dehydrogenase E1 component subunit beta: 129308585.
* 2-Oxobutanoate <=> 2-(alpha-Hydroxypropyl)thiamine diphosphate. 2-Oxobutanoate + Thiamin diphosphate <=> 2-(alpha-Hydroxypropyl)thiamine diphosphate + CO2 (R10996, EC 1.2.4.4). Catalysed by 2-oxoisovalerate dehydrogenase E1 component subunit alpha: 129303442, 129319469; 2-oxoisovalerate dehydrogenase E1 component subunit beta: 129308585.
* 2-(alpha-Hydroxypropyl)thiamine diphosphate <=> Enzyme N6-(S-propyldihydrolipoyl)lysine. 2-(alpha-Hydroxypropyl)thiamine diphosphate + Enzyme N6-(lipoyl)lysine <=> Enzyme N6-(S-propyldihydrolipoyl)lysine + Thiamin diphosphate (R10997, EC 1.2.4.4). Catalysed by 2-oxoisovalerate dehydrogenase E1 component subunit alpha: 129303442, 129319469; 2-oxoisovalerate dehydrogenase E1 component subunit beta: 129308585.
* (S)-3-Methyl-2-oxopentanoic acid <=> [Dihydrolipoyllysine-residue (2-methylpropanoyl)transferase] S-(2-methylbutanoyl)dihydrolipoyllysine. (S)-3-Methyl-2-oxopentanoic acid + Enzyme N6-(lipoyl)lysine <=> [Dihydrolipoyllysine-residue (2-methylpropanoyl)transferase] S-(2-methylbutanoyl)dihydrolipoyllysine + CO2 (R04225, EC 1.2.4.4). Catalysed by 2-oxoisovalerate dehydrogenase E1 component subunit alpha: 129303442, 129319469; 2-oxoisovalerate dehydrogenase E1 component subunit beta: 129308585.
* (S)-2-Methylbutanoyl-CoA <=> [Dihydrolipoyllysine-residue (2-methylpropanoyl)transferase] S-(2-methylbutanoyl)dihydrolipoyllysine. (S)-2-Methylbutanoyl-CoA + Enzyme N6-(dihydrolipoyl)lysine <=> CoA + [Dihydrolipoyllysine-residue (2-methylpropanoyl)transferase] S-(2-methylbutanoyl)dihydrolipoyllysine (R03174, EC 2.3.1.168). Catalysed by 2-oxoisovalerate dehydrogenase E2 component (dihydrolipoyl transacylase): 129296925, 129309823.
* alpha-D-Glucose <=> D-Fructose (R00878, EC 5.3.1.5). Catalysed by xylose isomerase: 129298990, 129320543.
* D-Fructose <=> D-Fructose 6-phosphate. ATP + D-Fructose <=> ADP + D-Fructose 6-phosphate (R00760, EC 2.7.1.1, 2.7.1.4). Catalysed by hexokinase: 129289476, 129301815, 129303531, 129321262; fructokinase: 129301862, 129305434, 129313441, 129321399.
* D-Fructose 1-phosphate <=> Glycerone phosphate. D-Fructose 1-phosphate <=> Glycerone phosphate + D-Glyceraldehyde (R02568, EC 4.1.2.13). Catalysed by fructose-bisphosphate aldolase, class I: 129285323, 129291105, 129297164, 129300505, 129302923, 129311368, 129317046, 129323144.
* alpha-D-Glucose <=> beta-D-Glucose (R01602, EC 5.1.3.3). Catalysed by aldose 1-epimerase: 129293361, 129299178, 129306867, 129307897, 129310952, 129312558.
* beta-D-Glucose <=> beta-D-Glucose 6-phosphate. ATP + beta-D-Glucose <=> ADP + beta-D-Glucose 6-phosphate (R01600, EC 2.7.1.1). Catalysed by hexokinase: 129289476, 129301815, 129303531, 129321262.
* CTP <=> CMP. CTP + H2O <=> CMP + Diphosphate (R00515, EC 3.6.1.9). Catalysed by ectonucleotide pyrophosphatase/phosphodiesterase family member 1/3: 129303719.
* CMP <=> Cytidine. CMP + H2O <=> Cytidine + Orthophosphate (R00511, EC 3.1.3.5, 3.1.3.91). Catalysed by 5'/3'-nucleotidase: 129289595, 129290229, 129309077; 7-methylguanosine nucleotidase: 129290205, 129295179.
* Cytidine <=> Uridine. Cytidine + H2O <=> Uridine + Ammonia (R01878, EC 3.5.4.5). Catalysed by cytidine deaminase: 129291007, 129293279.
* Uridine <=> Uracil. Uridine + H2O <=> Uracil + D-Ribose (R01080, EC 3.2.2.3). Catalysed by uridine nucleosidase: 129303246, 129311908.
* Malonate <=> Malonyl-CoA. ATP + Malonate + CoA <=> AMP + Diphosphate + Malonyl-CoA (R12300, EC 6.2.1.76, 6.2.1.-). Catalysed by malonyl-CoA/methylmalonyl-CoA synthetase: 129288809.
* Uracil <=> Pseudouridine 5'-phosphate. Uracil + D-Ribose 5-phosphate <=> Pseudouridine 5'-phosphate + H2O (R01055, EC 4.2.1.70). Catalysed by pseudouridylate synthase: 129286777.
* CMP <=> Cytidine. ATP + Cytidine <=> ADP + CMP (R00513, EC 2.7.1.48). Catalysed by uridine kinase: 129288117, 129302858, 129305078, 129309016, 129310454, 129317578, 129320734, 129321641.
* CMP <=> Cytidine. UTP + Cytidine <=> UDP + CMP (R00516). Catalysed by uridine kinase: 129288117, 129302858, 129305078, 129309016, 129310454, 129317578, 129320734, 129321641.
* CMP <=> Cytidine. GTP + Cytidine <=> GDP + CMP (R00517, EC 2.7.1.48). Catalysed by uridine kinase: 129288117, 129302858, 129305078, 129309016, 129310454, 129317578, 129320734, 129321641.
* CMP <=> Cytidine. dATP + Cytidine <=> dADP + CMP (R01548). Catalysed by uridine kinase: 129288117, 129302858, 129305078, 129309016, 129310454, 129317578, 129320734, 129321641.
* CMP <=> Cytidine. dGTP + Cytidine <=> dGDP + CMP (R02091). Catalysed by uridine kinase: 129288117, 129302858, 129305078, 129309016, 129310454, 129317578, 129320734, 129321641.
* CMP <=> Cytidine. dCTP + Cytidine <=> dCDP + CMP (R02371). Catalysed by uridine kinase: 129288117, 129302858, 129305078, 129309016, 129310454, 129317578, 129320734, 129321641.
* CMP <=> Cytidine. dUTP + Cytidine <=> dUDP + CMP (R02372). Catalysed by uridine kinase: 129288117, 129302858, 129305078, 129309016, 129310454, 129317578, 129320734, 129321641.
* CTP <=> CDP. CTP + H2O <=> CDP + Orthophosphate (R00569, EC 3.6.1.5). Catalysed by apyrase: 129303955, 129311743; apyrase: 129300638, 129300639, 129305695, 129305697, 129305698, 129309924.
* CDP <=> CMP. ATP + CMP <=> ADP + CDP (R00512, EC 2.7.4.14). Catalysed by UMP-CMP kinase: 129290662, 129315014.
* CDP <=> CMP. CDP + H2O <=> CMP + Orthophosphate (R00514, EC 3.6.1.5). Catalysed by apyrase: 129303955, 129311743; apyrase: 129300638, 129300639, 129305695, 129305697, 129305698, 129309924.
* dCTP <=> dCMP. dCTP + H2O <=> dCMP + Diphosphate (R01668, EC 3.6.1.12). Catalysed by dCTP diphosphatase: 129288991, 129307687, 129321077.
* UTP <=> UDP. UTP + H2O <=> UDP + Orthophosphate (R00159, EC 3.6.1.5). Catalysed by apyrase: 129303955, 129311743; apyrase: 129300638, 129300639, 129305695, 129305697, 129305698, 129309924.
* dUDP <=> dUMP. ATP + dUMP <=> ADP + dUDP (R02098, EC 2.7.4.9). Catalysed by dTMP kinase: 129313684.
* dUMP <=> dCMP. dCMP + H2O <=> dUMP + Ammonia (R01663, EC 3.5.4.12). Catalysed by dCMP deaminase: 129309916.
* Cadaverine <=> 5-Aminopentanal. Cadaverine + H2O + Oxygen <=> 5-Aminopentanal + Ammonia + Hydrogen peroxide (R06740, EC 1.4.3.21). Catalysed by primary-amine oxidase: 129300147, 129307478, 129308054, 129308208, 129320618, 129322342.
* L-Pipecolate <=> Delta1-Piperideine-2-carboxylate. L-Pipecolate + NAD+ <=> Delta1-Piperideine-2-carboxylate + NADH + H+ (R02201, EC 1.5.1.1). Catalysed by 1-piperideine-2-carboxylate/1-pyrroline-2-carboxylate reductase [NAD(P)H]: 129305967.
* (S)-2,3,4,5-Tetrahydropyridine-2-carboxylate <=> L-Pipecolate. L-Pipecolate + Oxygen <=> (S)-2,3,4,5-Tetrahydropyridine-2-carboxylate + Hydrogen peroxide (R02204, EC 1.5.3.7). Catalysed by sarcosine oxidase / L-pipecolate oxidase: 129297432, 129300789, 129303376.
* L-Serine <=> D-Serine (R00589, EC 5.1.1.18). Catalysed by serine racemase: 129321646.
* L-Serine <=> 5,10-Methylenetetrahydromethanopterin. L-Serine + 5,6,7,8-Tetrahydromethanopterin <=> 5,10-Methylenetetrahydromethanopterin + Glycine + H2O (R09099, EC 2.1.2.1). Catalysed by glycine hydroxymethyltransferase: 129285832, 129292515, 129294304, 129299159, 129303602, 129305954, 129307721, 129320785, 129322824.
* Chitin <=> N-Acetyl-D-glucosamine. Chitin + H2O <=> N-Acetyl-D-glucosamine + Chitin (R01206, EC 3.2.1.14). Catalysed by chitinase: 129286629, 129289845, 129289849, 129291227, 129292451, 129292452, 129292454, 129292456, 129292457, 129292459, 129292460, 129292461, 129292462, 129292463, 129292464, 129292664, 129293376, 129293933, 129293986, 129296228, 129296283, 129296284, 129296287, 129297653, 129297795, 129297797, 129300594, 129303093, 129303930, 129303940, 129304010, 129304963, 129306175, 129307267, 129308463, 129309672, 129310857, 129311044, 129311564, 129313778, 129314230, 129315653, 129315702, 129315763, 129317456, 129318818, 129318855, 129321256, 129321419, 129322489, 129322661; basic endochitinase B: 129285704, 129321276.
* Chitin <=> Chitobiose. Chitin + H2O <=> Chitobiose + Chitin (R02334, EC 3.2.1.14). Catalysed by chitinase: 129286629, 129289845, 129289849, 129291227, 129292451, 129292452, 129292454, 129292456, 129292457, 129292459, 129292460, 129292461, 129292462, 129292463, 129292464, 129292664, 129293376, 129293933, 129293986, 129296228, 129296283, 129296284, 129296287, 129297653, 129297795, 129297797, 129300594, 129303093, 129303930, 129303940, 129304010, 129304963, 129306175, 129307267, 129308463, 129309672, 129310857, 129311044, 129311564, 129313778, 129314230, 129315653, 129315702, 129315763, 129317456, 129318818, 129318855, 129321256, 129321419, 129322489, 129322661; basic endochitinase B: 129285704, 129321276.
* Chitobiose <=> N-Acetyl-D-glucosamine. Chitobiose + H2O <=> 2 N-Acetyl-D-glucosamine (R00022, EC 3.2.1.52). Catalysed by hexosaminidase: 129296711, 129299990, 129314141, 129317295.
* Uroporphyrinogen I <=> Coproporphyrinogen I. Uroporphyrinogen I <=> Coproporphyrinogen I + 4 CO2 (R04972, EC 4.1.1.37). Catalysed by uroporphyrinogen decarboxylase: 129296162, 129298358, 129299315, 129313775.
* Protoporphyrin <=> Magnesium protoporphyrin. ATP + Protoporphyrin + Magnesium cation + H2O <=> ADP + Orthophosphate + Magnesium protoporphyrin + 2 H+ (R03877, EC 6.6.1.1). Catalysed by magnesium chelatase subunit H: 129319112; magnesium chelatase subunit D: 129317737; magnesium chelatase subunit I: 129306022.
* Magnesium protoporphyrin <=> Magnesium protoporphyrin monomethyl ester. S-Adenosyl-L-methionine + Magnesium protoporphyrin <=> S-Adenosyl-L-homocysteine + Magnesium protoporphyrin monomethyl ester (R04237, EC 2.1.1.11). Catalysed by magnesium-protoporphyrin O-methyltransferase: 129320899.
* Links NADPH + Magnesium protoporphyrin monomethyl ester and NADP+ + Divinylprotochlorophyllide. Magnesium protoporphyrin monomethyl ester + 3 NADPH + 3 H+ + 3 Oxygen <=> Divinylprotochlorophyllide + 3 NADP+ + 5 H2O (R10068, EC 1.14.13.81). Catalysed by magnesium-protoporphyrin IX monomethyl ester (oxidative) cyclase: 129305938.
* Protochlorophyllide <=> Chlorophyllide. Chlorophyllide + NADP+ <=> Protochlorophyllide + NADPH + H+ (R03845, EC 1.3.1.33). Catalysed by protochlorophyllide reductase: 129315743.
* Chlorophyllide <=> Chlorophyll a. Chlorophyll a + H2O <=> Chlorophyllide + Phytol (R05618, EC 3.1.1.14). Catalysed by chlorophyllase: 129298141, 129299954, 129304613, 129310125.
* Chlorophyllide <=> Chlorophyll a. Chlorophyllide + Phytyl diphosphate <=> Chlorophyll a + Diphosphate (R06284, EC 2.5.1.62). Catalysed by chlorophyll/bacteriochlorophyll a synthase: 129289005.
* Chlorophyllide <=> 7(1)-Hydroxychlorophyllide a. Chlorophyllide + Oxygen + NADPH + H+ <=> 7(1)-Hydroxychlorophyllide a + H2O + NADP+ (R08203, EC 1.14.13.122). Catalysed by chlorophyllide a oxygenase: 129304206.
* 7(1)-Hydroxychlorophyllide a <=> Chlorophyllide b. 7(1)-Hydroxychlorophyllide a + Oxygen + NADPH + H+ <=> Chlorophyllide b + 2 H2O + NADP+ (R08204, EC 1.14.13.122). Catalysed by chlorophyllide a oxygenase: 129304206.
* 7(1)-Hydroxychlorophyllide a <=> Chlorophyllide b. 7(1)-Hydroxychlorophyllide a + NAD+ <=> Chlorophyllide b + NADH + H+ (R08914, EC 1.1.1.294). Catalysed by chlorophyll(ide) b reductase: 129292100, 129293939, 129313952.
* 7(1)-Hydroxychlorophyllide a <=> Chlorophyllide b. 7(1)-Hydroxychlorophyllide a + NADP+ <=> Chlorophyllide b + NADPH + H+ (R08915, EC 1.1.1.294). Catalysed by chlorophyll(ide) b reductase: 129292100, 129293939, 129313952.
* Divinylprotochlorophyllide <=> Protochlorophyllide. Divinylprotochlorophyllide + NADPH + H+ <=> Protochlorophyllide + NADP+ (R06896, EC 1.3.1.75). Catalysed by divinyl chlorophyllide a 8-vinyl-reductase: 129309206.
* Heme <=> Heme O. Heme + H2O + trans,trans-Farnesyl diphosphate <=> Heme O + Diphosphate (R07411, EC 2.5.1.141). Catalysed by heme o synthase: 129310153.
* Heme O <=> Heme A. Heme O + H2O + 2 Acceptor <=> Heme A + 2 Reduced acceptor (R07412, EC 1.17.99.9). Catalysed by heme a synthase: 129317787, 129320122.
* Heme <=> Biliverdin. Heme + 6 Reduced ferredoxin + 3 Oxygen + 6 H+ <=> Biliverdin + Fe2+ + CO + 6 Oxidized ferredoxin + 3 H2O (R11579, EC 1.14.15.20). Catalysed by heme oxygenase (biliverdin-producing, ferredoxin): 129288643, 129320950.
* L-Proline <=> 1-Pyrroline-2-carboxylate. L-Proline + NAD+ <=> 1-Pyrroline-2-carboxylate + NADH + H+ (R01246, EC 1.5.1.1). Catalysed by 1-piperideine-2-carboxylate/1-pyrroline-2-carboxylate reductase [NAD(P)H]: 129305967.
* L-Proline <=> 1-Pyrroline-2-carboxylate. L-Proline + NADP+ <=> 1-Pyrroline-2-carboxylate + NADPH + H+ (R01249, EC 1.5.1.1). Catalysed by 1-piperideine-2-carboxylate/1-pyrroline-2-carboxylate reductase [NAD(P)H]: 129305967.
* L-Proline <=> Hydroxyproline. L-Proline + 2-Oxoglutarate + Oxygen <=> Hydroxyproline + Succinate + CO2 (R01252, EC 1.14.11.2). Catalysed by prolyl 4-hydroxylase: 129286785, 129293515, 129293541, 129302382, 129304111, 129307736, 129311094, 129311247, 129311714, 129315699, 129319604, 129320123, 129321565.
* Hydroxyproline <=> L-1-Pyrroline-3-hydroxy-5-carboxylate. Hydroxyproline + NAD+ <=> L-1-Pyrroline-3-hydroxy-5-carboxylate + NADH + H+ (R03291, EC 1.5.1.2). Catalysed by pyrroline-5-carboxylate reductase: 129321814.
* Hydroxyproline <=> L-1-Pyrroline-3-hydroxy-5-carboxylate. Hydroxyproline + NADP+ <=> L-1-Pyrroline-3-hydroxy-5-carboxylate + NADPH + H+ (R03293, EC 1.5.1.2). Catalysed by pyrroline-5-carboxylate reductase: 129321814.
* alpha-D-Ribose 1-phosphate <=> D-Ribose 5-phosphate (R01057, EC 5.4.2.2). Catalysed by phosphoglucomutase: 129301575, 129306839, 129311357.
* UMP <=> UTP. UTP + H2O <=> UMP + Diphosphate (R00662, EC 3.6.1.9). Catalysed by ectonucleotide pyrophosphatase/phosphodiesterase family member 1/3: 129303719.
* UMP <=> Uridine. UMP + H2O <=> Uridine + Orthophosphate (R00963, EC 3.1.3.5). Catalysed by 5'/3'-nucleotidase: 129289595, 129290229, 129309077.
* UMP <=> Uracil. UMP + Diphosphate <=> Uracil + 5-Phospho-alpha-D-ribose 1-diphosphate (R00966, EC 2.4.2.9). Catalysed by uracil phosphoribosyltransferase: 129288954.
* UMP <=> Uridine. UTP + Uridine <=> UDP + UMP (R00967). Catalysed by uridine kinase: 129288117, 129302858, 129305078, 129309016, 129310454, 129317578, 129320734, 129321641.
* UMP <=> Uridine. GTP + Uridine <=> GDP + UMP (R00968, EC 2.7.1.48). Catalysed by uridine kinase: 129288117, 129302858, 129305078, 129309016, 129310454, 129317578, 129320734, 129321641.
* UMP <=> Uridine. ITP + Uridine <=> IDP + UMP (R00970). Catalysed by uridine kinase: 129288117, 129302858, 129305078, 129309016, 129310454, 129317578, 129320734, 129321641.
* UMP <=> Uridine. dGTP + Uridine <=> dGDP + UMP (R01880). Catalysed by uridine kinase: 129288117, 129302858, 129305078, 129309016, 129310454, 129317578, 129320734, 129321641.
* UMP <=> Uridine. dTTP + Uridine <=> dTDP + UMP (R02097). Catalysed by uridine kinase: 129288117, 129302858, 129305078, 129309016, 129310454, 129317578, 129320734, 129321641.
* UMP <=> Uridine. dCTP + Uridine <=> dCDP + UMP (R02327). Catalysed by uridine kinase: 129288117, 129302858, 129305078, 129309016, 129310454, 129317578, 129320734, 129321641.
* UMP <=> Uridine. dUTP + Uridine <=> dUDP + UMP (R02332). Catalysed by uridine kinase: 129288117, 129302858, 129305078, 129309016, 129310454, 129317578, 129320734, 129321641.
* Riboflavin <=> FMN. FMN + H2O <=> Riboflavin + Orthophosphate (R00548, EC 3.1.3.102, 3.1.3.2). Catalysed by tartrate-resistant acid phosphatase type 5: 129284555, 129311332, 129316963; FMN hydrolase / 5-amino-6-(5-phospho-D-ribitylamino)uracil phosphatase: 129305769; riboflavin kinase / FMN hydrolase: 129295766, 129304882.
* FAD <=> FMN. FAD + H2O <=> AMP + FMN (R00160, EC 3.6.1.18, 3.6.1.9). Catalysed by ectonucleotide pyrophosphatase/phosphodiesterase family member 1/3: 129303719; ADP-ribose/FAD diphosphatase: 129305071.
* Thiamin diphosphate <=> Thiamin monophosphate. Thiamin diphosphate + H2O <=> Thiamin monophosphate + Orthophosphate (R00615, EC 3.6.1.15, 3.6.1.-). Catalysed by nucleoside-triphosphatase: 129284392; ribosome biogenesis GTPase / thiamine phosphate phosphatase: 129292778.
* Thiamin diphosphate <=> Thiamin triphosphate. Thiamin diphosphate + ADP <=> Thiamin triphosphate + AMP (R11319, EC 2.7.4.3). Catalysed by adenylate kinase: 129301602, 129304952, 129306977, 129307767, 129308275, 129311261, 129314044, 129319295, 129320793.
* 1-Phosphatidyl-D-myo-inositol <=> Inositol 1-phosphate. 1-Phosphatidyl-D-myo-inositol + H2O <=> Inositol 1-phosphate + 1,2-Diacyl-sn-glycerol (R03332, EC 3.1.4.11, 3.1.4.3). Catalysed by phospholipase C: 129291676, 129291816, 129303159, 129303414, 129309605, 129317073, 129320482; phosphatidylinositol phospholipase C, delta: 129294451, 129298595, 129302494, 129303244, 129317907, 129317908.
* Inositol 1-phosphate <=> myo-Inositol. Inositol 1-phosphate + H2O <=> myo-Inositol + Orthophosphate (R01185, EC 3.1.3.25). Catalysed by myo-inositol-1(or 4)-monophosphatase: 129285453; inositol-phosphate phosphatase / L-galactose 1-phosphate phosphatase: 129287211, 129295225, 129304535; inositol-phosphate phosphatase / L-galactose 1-phosphate phosphatase / histidinol-phosphatase: 129285765, 129293427.
* myo-Inositol + CDP-diacylglycerol <=> 1-Phosphatidyl-D-myo-inositol. CDP-diacylglycerol + myo-Inositol <=> CMP + 1-Phosphatidyl-D-myo-inositol (R01802, EC 2.7.8.11). Catalysed by CDP-diacylglycerol--inositol 3-phosphatidyltransferase: 129292024.
* 1-Phosphatidyl-D-myo-inositol <=> 1-Phosphatidyl-1D-myo-inositol 3-phosphate. ATP + 1-Phosphatidyl-D-myo-inositol <=> ADP + 1-Phosphatidyl-1D-myo-inositol 3-phosphate (R03362, EC 2.7.1.137). Catalysed by phosphatidylinositol 3-kinase: 129311244.
* 1-Phosphatidyl-D-myo-inositol <=> 1-Phosphatidyl-1D-myo-inositol 3-phosphate. 1-Phosphatidyl-1D-myo-inositol 3-phosphate + H2O <=> 1-Phosphatidyl-D-myo-inositol + Orthophosphate (R03363, EC 3.1.3.67). Catalysed by phosphatidylinositol-3,4,5-trisphosphate 3-phosphatase and dual-specificity protein phosphatase PTEN: 129292795, 129294358.
* 1-Phosphatidyl-D-myo-inositol <=> 1-Phosphatidyl-1D-myo-inositol 4-phosphate. 1-Phosphatidyl-1D-myo-inositol 4-phosphate + H2O <=> 1-Phosphatidyl-D-myo-inositol + Orthophosphate (R11680, EC 3.1.3.-). Catalysed by phosphatidylinositol 4-phosphatase: 129284376, 129290847, 129300657.
* 1-Phosphatidyl-1D-myo-inositol 4-phosphate <=> 1-Phosphatidyl-D-myo-inositol 4,5-bisphosphate. 1-Phosphatidyl-D-myo-inositol 4,5-bisphosphate + H2O <=> 1-Phosphatidyl-1D-myo-inositol 4-phosphate + Orthophosphate (R04404, EC 3.1.3.36). Catalysed by inositol polyphosphate 5-phosphatase INPP5B/F: 129295587, 129298024.
* (GlcN)1 (Ino(acyl)-P)1 (Man)4 (EtN)1 (P)1 <=> (GlcN)1 (Ino(acyl)-P)1 (Man)4 (EtN)2 (P)2. Phosphatidylethanolamine + G00140 <=> 1,2-Diacyl-sn-glycerol + G00141 (R05923, EC 2.7.-.-). Catalysed by GPI ethanolamine phosphate transferase 2/3 subunit F: 129307914; GPI ethanolamine phosphate transferase 3 subunit O: 129290555.
* (GlcN)1 (Ino(acyl)-P)1 (Man)4 (EtN)2 (P)2 <=> (GlcN)1 (Ino(acyl)-P)1 (Man)4 (EtN)3 (P)3. Phosphatidylethanolamine + G00141 <=> 1,2-Diacyl-sn-glycerol + G00151 (R05924, EC 2.7.-.-). Catalysed by GPI ethanolamine phosphate transferase 2/3 subunit F: 129307914; ethanolamine phosphate transferase 2 subunit G: 129311194.
* Menaquinone <=> Menaquinol. Menaquinone + H+ + NADH <=> Menaquinol + NAD+ (R02964, EC 1.6.5.2). Catalysed by NAD(P)H dehydrogenase (quinone): 129292878, 129312087, 129312872, 129322734, 129322848.
* 2-Polyprenyl-6-methoxyphenol <=> 2-Polyprenyl-6-methoxy-1,4-benzoquinone. 2-Polyprenyl-6-methoxyphenol + Oxygen <=> 2-Polyprenyl-6-methoxy-1,4-benzoquinone + H2O (R08773, EC 1.14.13.-). Catalysed by 4-hydroxy-3-polyprenylbenzoate 5-hydroxylase / 2-methoxy-6-polyprenylphenol 4-hydroxylase: 129309443.
* 2-Polyprenyl-6-methoxy-1,4-benzoquinone <=> 2-Polyprenyl-3-methyl-6-methoxy-1,4-benzoquinone. 2-Polyprenyl-6-methoxy-1,4-benzoquinone + S-Adenosyl-L-methionine <=> 2-Polyprenyl-3-methyl-6-methoxy-1,4-benzoquinone + S-Adenosyl-L-homocysteine (R08774). Catalysed by 2-methoxy-6-polyprenyl-1,4-benzoquinol methylase: 129290489.
* L-Homocysteine <=> L-Methionine. S-Methyl-L-methionine + L-Homocysteine <=> 2 L-Methionine (R11063, EC 2.1.1.10). Catalysed by homocysteine S-methyltransferase: 129308653, 129317485, 129319652, 129322895.
* UDP-N-acetylmuramoyl-L-alanyl-D-glutamyl-6-carboxy-L-lysyl-D-alanyl-D-alanine <=> Undecaprenyl-diphospho-N-acetylmuramoyl-L-alanyl-D-glutamyl-meso-2,6-diaminopimeloyl-D-alanyl-D-alanine. UDP-N-acetylmuramoyl-L-alanyl-D-glutamyl-6-carboxy-L-lysyl-D-alanyl-D-alanine + di-trans,poly-cis-Undecaprenyl phosphate <=> UMP + Undecaprenyl-diphospho-N-acetylmuramoyl-L-alanyl-D-glutamyl-meso-2,6-diaminopimeloyl-D-alanyl-D-alanine (R05630, EC 2.7.8.13). Catalysed by phospho-N-acetylmuramoyl-pentapeptide-transferase: 129286697.
